unknown_taxon_SEED_model (freiburgermsu/CommScores): Alanine, aspartate and glutamate metabolism
Organism: an organism or community that the file does not name
21 reactions and 58 genes.
The model file names no subsystems; reactions are grouped by the subsystem or pathway that their identifiers have in BiGG, VMH, KEGG or MetaCyc, so a group may be only a fragment of its pathway.

1. L-Alanine:glyoxylate aminotransferase, EC 2.6.1.44
   L-Alanine + Glyoxalate <=> Pyruvate + Glycine  (cytosol)
   Genes: PAg2_S8_assembly.RAST.CDS.4377

2. L-Alanine:2-oxoglutarate aminotransferase, EC 2.6.1.2
   2-Oxoglutarate + L-Alanine <=> Pyruvate + L-Glutamate  (cytosol)
   Genes: (PAg2_S8_assembly.RAST.CDS.3220 or PAg2_S8_assembly.RAST.CDS.3220_mRNA) or (PAg2_S8_assembly.RAST.CDS.3114 or PAg2_S8_assembly.RAST.CDS.3114_mRNA)

3. L glutamine D fructose 6 phosphate isomerase deaminating, EC 2.6.1.16
   L-Glutamine + D-fructose-6-phosphate <=> L-Glutamate + D-Glucosamine phosphate  (cytosol)
   Genes: PAg2_S8_assembly.RAST.CDS.2863 or PAg2_S8_assembly.RAST.CDS.2863_mRNA

4. L-Glutamate:NAD+ oxidoreductase (deaminating), EC 1.4.1.2, 1.4.1.3, 1.4.1.4
   H2O + NAD + L-Glutamate <=> NADH + NH3 + 2-Oxoglutarate + H+  (cytosol)
   Genes: PAg2_S8_assembly.RAST.CDS.1831

5. 4-Aminobutanoate:2-oxoglutarate aminotransferase, EC 2.6.1.19
   2-Oxoglutarate + GABA <=> L-Glutamate + 4-Oxobutanoate  (cytosol)
   Genes: PAg2_S8_assembly.RAST.CDS.1305 or PAg2_S8_assembly.RAST.CDS.1305_mRNA or PAg2_S8_assembly.RAST.CDS.1699 or PAg2_S8_assembly.RAST.CDS.1699_mRNA

6. L-Glutamate:ammonia ligase (ADP-forming), EC 6.3.1.2
   ATP + NH3 + L-Glutamate => ADP + Phosphate + L-Glutamine + H+  (cytosol)
   Genes: PAg2_S8_assembly.RAST.CDS.4120 or PAg2_S8_assembly.RAST.CDS.4120_mRNA

7. L-aspartate:L-glutamine amido-ligase (AMP-forming), EC 6.3.5.4
   H2O + ATP + L-Aspartate + L-Glutamine => PPi + AMP + L-Glutamate + 2 H+ + L-Asparagine  (cytosol)
   Genes: PAg2_S8_assembly.RAST.CDS.3437 or PAg2_S8_assembly.RAST.CDS.3437_mRNA

8. L-Glutamate:NADP+ oxidoreductase (deaminating), EC 1.4.1.3, 1.4.1.4
   H2O + NADP + L-Glutamate <=> NADPH + NH3 + 2-Oxoglutarate + H+  (cytosol)
   Genes: PAg2_S8_assembly.RAST.CDS.1831 or (PAg2_S8_assembly.RAST.CDS.2081 or PAg2_S8_assembly.RAST.CDS.2081_mRNA or PAg2_S8_assembly.RAST.CDS.2847 or PAg2_S8_assembly.RAST.CDS.2847_mRNA)

9. L-Aspartate:2-oxoglutarate aminotransferase, EC 2.6.1.1
   2-Oxoglutarate + L-Aspartate <=> L-Glutamate + Oxaloacetate  (cytosol)
   Genes: (PAg2_S8_assembly.RAST.CDS.219 or PAg2_S8_assembly.RAST.CDS.219_mRNA or PAg2_S8_assembly.RAST.CDS.2579 or PAg2_S8_assembly.RAST.CDS.3147 or PAg2_S8_assembly.RAST.CDS.3405 or PAg2_S8_assembly.RAST.CDS.4075 or PAg2_S8_assembly.RAST.CDS.4075_mRNA or PAg2_S8_assembly.RAST.CDS.891 or PAg2_S8_assembly.RAST.CDS.891_mRNA) or (PAg2_S8_assembly.RAST.CDS.1969 or PAg2_S8_assembly.RAST.CDS.1969_mRNA)

10. L-Glutamate:NADP+ oxidoreductase (transaminating), EC 1.4.1.13
   NADP + 2 L-Glutamate <=> NADPH + 2-Oxoglutarate + L-Glutamine + H+  (cytosol)
   Genes: PAg2_S8_assembly.RAST.CDS.2081 or PAg2_S8_assembly.RAST.CDS.2081_mRNA or PAg2_S8_assembly.RAST.CDS.2847 or PAg2_S8_assembly.RAST.CDS.2847_mRNA

11. L-Glutamine amidohydrolase, EC 3.5.1.2, 3.5.1.38, 6.3.5.4
   H2O + L-Glutamine => NH3 + L-Glutamate  (cytosol)
   Genes: (PAg2_S8_assembly.RAST.CDS.3926 or PAg2_S8_assembly.RAST.CDS.3926_mRNA) and (PAg2_S8_assembly.RAST.CDS.4063 or PAg2_S8_assembly.RAST.CDS.4063_mRNA) and (PAg2_S8_assembly.RAST.CDS.3925 or PAg2_S8_assembly.RAST.CDS.3925_mRNA)

12. S 1 pyrroline 5 carboxylate NADP plus oxidoreductase, EC 1.5.1.12
   2 H2O + NADP + 1-Pyrroline-5-carboxylate <=> NADPH + L-Glutamate + H+  (cytosol)
   Genes: PAg2_S8_assembly.RAST.CDS.1185

13. L-Asparagine amidohydrolase, EC 3.5.1.1, 3.5.1.38
   H2O + L-Asparagine => NH3 + L-Aspartate  (cytosol)
   Genes: PAg2_S8_assembly.RAST.CDS.1031 or PAg2_S8_assembly.RAST.CDS.1031_mRNA

14. L-Aspartic acid:oxygen oxidoreductase (deaminating), EC 1.4.3.16, 1.4.3.2
   H2O + O2 + L-Aspartate => NH3 + H2O2 + Oxaloacetate  (cytosol)
   Genes: PAg2_S8_assembly.RAST.CDS.3586 or PAg2_S8_assembly.RAST.CDS.3586_mRNA

15. aspartate racemase, EC 5.1.1.13
   L-Aspartate <=> D-Aspartate  (cytosol)
   Genes: PAg2_S8_assembly.RAST.CDS.1640 or PAg2_S8_assembly.RAST.CDS.1640_mRNA

16. L-Citrulline:L-aspartate ligase (AMP-forming), EC 6.3.4.5
   ATP + L-Aspartate + Citrulline => PPi + AMP + 2 H+ + L-Argininosuccinate  (cytosol)
   Genes: PAg2_S8_assembly.RAST.CDS.4208 or PAg2_S8_assembly.RAST.CDS.4208_mRNA

17. 2 Nomega L argininosuccinate arginine lyase fumarate forming, EC 4.3.2.1
   L-Argininosuccinate <=> L-Arginine + Fumarate  (cytosol)
   Genes: PAg2_S8_assembly.RAST.CDS.4209 or PAg2_S8_assembly.RAST.CDS.4209_mRNA

18. L-Aspartate ammonia-lyase, EC 3.5.1.38, 4.3.1.1
   L-Aspartate <=> NH3 + Fumarate  (cytosol)
   Genes: PAg2_S8_assembly.RAST.CDS.2058 or PAg2_S8_assembly.RAST.CDS.2058_mRNA

19. Succinate-semialdehyde:NADP+ oxidoreductase, EC 1.2.1.16, 1.2.1.79
   H2O + NADP + 4-Oxobutanoate => NADPH + Succinate + 2 H+  (cytosol)
   Genes: PAg2_S8_assembly.RAST.CDS.1318 or PAg2_S8_assembly.RAST.CDS.1318_mRNA or PAg2_S8_assembly.RAST.CDS.4538 or PAg2_S8_assembly.RAST.CDS.4538_mRNA

20. Succinate-semialdehyde:NAD+ oxidoreductase, EC 1.2.1.16, 1.2.1.24
   H2O + NAD + 4-Oxobutanoate => NADH + Succinate + 2 H+  (cytosol)
   Genes: PAg2_S8_assembly.RAST.CDS.1601 or PAg2_S8_assembly.RAST.CDS.258

21. Carbon dioxide ammonia ligase ADP forming carbamate phosphorylating, EC 6.3.4.16, 6.3.4.16-
   H2O + 2 ATP + CO2 + NH3 => 2 ADP + Phosphate + 3 H+ + Carbamoylphosphate  (cytosol)
   Genes: PAg2_S8_assembly.RAST.CDS.4246 or PAg2_S8_assembly.RAST.CDS.4246_mRNA